L-leucine biosynthesis in an organism that the file does not name
Subsystem of halo_metacycmodel_80 (Halo-GEM), a genome-scale metabolic model of an organism that the file does not name. It holds 3 reactions and 3 genes.

reaction | equation | compartment | EC | gene rule | PMID
L-leucine:2-oxoglutarate aminotransferase;leucine aminotransferase;leucine transaminase | 2-oxoglutarate + L-leucine <-> 4-methyl-2-oxopentanoate + L-glutamate | system | 2.6.1.6, 2.6.1.42 | g2635 | -
(2R,3S)-3-isopropylmalate hydro-lyase (2-isopropylmaleate-forming) | (2R,3S)-3-isopropylmalate <-> 2-isopropylmaleate + H2O | system | - | g3630 | -
3-isopropylmalate dehydratase;(2S)-2-isopropylmalate hydro-lyase (2-isopropylmaleate-forming) | 2-isopropylmaleate + H2O <-> (2S)-2-isopropylmalate | system | - | g3629 or g3630 | -